One subsystem of Path2Models BMID000000141370, a genome-scale metabolic model of Roseiflexus castenholzii (strain DSM 13941 / HLO8): 35 reactions and 54 genes.
The model assigns no subsystems; reactions are grouped by the KEGG pathway of their KEGG reaction, so a group may be only a fragment of its pathway. Arrows are two-way because the pipeline did not curate directions.

- ATP + L-aspartate(1-) <-> 4-phosphonato-L-aspartic acid(2-) + ADP in the intracellular. ATP:L-aspartate 4-phosphotransferase (EC 2.7.2.4), encoded by Rcas_3005 or Rcas_3187 or MetaCyc_GH89_4114_MONOMER or MetaCyc_GH89_3045_MONOMER or MetaCyc_GH89_3229_MONOMER.
- H(+) + 4-phosphonato-L-aspartic acid(2-) + NADPH <-> L-aspartate 4-semialdehyde + NADP(+) + phosphate in the intracellular. L-Aspartate-4-semialdehyde:NADP+ oxidoreductase (phosphorylating) (EC 1.2.1.11), encoded by Rcas_3188 or MetaCyc_GH89_3230_MONOMER.
- H(+) + NADH(2-) + L-aspartate 4-semialdehyde <-> L-homoserine zwitterion + NAD(+) in the intracellular. L-Homoserine:NAD+ oxidoreductase (EC 1.1.1.3), encoded by Rcas_1559 or Rcas_2086.
- H(+) + L-aspartate 4-semialdehyde + NADPH <-> L-homoserine zwitterion + NADP(+) in the intracellular. L-homoserine:NADP+ oxidoreductase (EC 1.1.1.3), encoded by Rcas_1559 or Rcas_2086 or MetaCyc_GH89_1579_MONOMER or MetaCyc_GH89_2110_MONOMER.
- CoA + O-acetyl-L-homoserine zwitterion <-> acetyl-CoA(4-) + L-homoserine zwitterion in the intracellular. Acetyl-CoA:L-homoserine O-acetyltransferase (EC 2.3.1.31), encoded by Rcas_2039 or MetaCyc_GH89_2061_MONOMER.
- CoA + O-acetyl-L-serine zwitterion <-> acetyl-CoA(4-) + L-serine in the intracellular. acetyl-CoA:L-serine O-acetyltransferase (EC 2.3.1.30), encoded by Rcas_2139 or MetaCyc_GH89_2163_MONOMER.
- H2O + L-cystathionine dizwitterion <-> homocysteine zwitterion + L-serine in the intracellular. L-serine hydro-lyase (adding homocysteine; L-cystathionine-forming) (EC 4.2.1.22), encoded by MetaCyc_GH89_321_MONOMER or MetaCyc_GH89_2683_MONOMER.
- L-methionine zwitterion + (6S)-5,6,7,8-tetrahydrofolate <-> homocysteine zwitterion + 5-methyltetrahydrofolate(2-) in the intracellular. 5-Methyltetrahydrofolate:L-homocysteine S-methyltransferase (EC 2.1.1.13, 2.1.1.14), encoded by Rcas_3878 or Rcas_2758 or MetaCyc_GH89_3928_MONOMER.
- H2O + L-cystathionine dizwitterion <-> homocysteine zwitterion + NH4(+) + pyruvate in the intracellular. L-cystathionine L-homocysteine-lyase (deaminating; pyruvate-forming) (EC 4.4.1.8), encoded by Rcas_0299 or MetaCyc_GH89_3516_MONOMER.
- homocysteine zwitterion + 5-methyltetrahydropteroyltri-L-glutamate(4-) <-> tetrahydropteroyltri-L-glutamate(4-) + L-methionine zwitterion in the intracellular. 5-Methyltetrahydropteroyltri-L-glutamate:L-homocysteine S-methyltransferase (EC 2.1.1.14), encoded by Rcas_2758 or Rcas_3878 or MetaCyc_GH89_2788_MONOMER or MetaCyc_GH89_3928_MONOMER.
- H2O + ATP + L-methionine zwitterion <-> diphosphate(3-) + S-adenosyl-L-methionine + phosphate in the intracellular. ATP:L-methionine S-adenosyltransferase (EC 2.5.1.6), encoded by Rcas_0160 or Rcas_1562 or MetaCyc_GH89_164_MONOMER or MetaCyc_GH89_1582_MONOMER.
- H(+) + a DNA 5-methylcytosine + S-adenosyl-L-homocysteine <-> DNA-Cytosines + S-adenosyl-L-methionine in the intracellular. S-Adenosyl-L-methionine:DNA (cytosine-5-)-methyltransferase (EC 2.1.1.37), encoded by Rcas_1389 or MetaCyc_GH89_413_MONOMER or MetaCyc_GH89_1406_MONOMER or MetaCyc_GH89_2100_MONOMER or MetaCyc_GH89_3697_MONOMER.
- H(+) + S-adenosyl-L-homocysteine + L-methionine zwitterion <-> homocysteine zwitterion + S-adenosyl-L-methionine in the intracellular. S-Adenosyl-L-methionine:L-homocysteine S-methyltransferase (EC 2.1.1.-, 2.1.1.10), encoded by Rcas_2758 or Rcas_3878.
- H(+) + S-adenosyl-L-methionine <-> CO(2) + S-adenosylmethioninaminium in the intracellular. S-adenosyl-L-methionine carboxy-lyase [(5-deoxy-5-adenosyl)(3-aminopropyl)methylsulfonium-forming] (EC 4.1.1.50), no gene assigned.
- H(+) + spermidine(3+) + 5'-S-methyl-5'-thioadenosine <-> putrescine + S-adenosylmethioninaminium in the intracellular. S-adenosylmethioninamine:putrescine 3-aminopropyltransferase (EC 2.5.1.16), encoded by Rcas_0169 or Rcas_0517.
- H(+) + 5'-S-methyl-5'-thioadenosine + spermine(4+) <-> spermidine(3+) + S-adenosylmethioninaminium in the intracellular. S-adenosylmethioninamine:spermidine 3-aminopropyltransferase (EC 2.5.1.16, 2.5.1.22), encoded by Rcas_0169 or Rcas_0517 or MetaCyc_GH89_524_MONOMER or MetaCyc_GH89_3615_MONOMER.
- S-adenosyl-L-homocysteine + H2O <-> homocysteine zwitterion + adenosine in the intracellular. S-Adenosyl-L-homocysteine hydrolase (EC 3.3.1.1), encoded by Rcas_0159 or MetaCyc_GH89_163_MONOMER.
- O-succinyl-L-homoserinate(1-) + hydrogen sulfide <-> homocysteine zwitterion + succinate(2-) in the intracellular. O4-succinyl-L-homoserine:hydrogen sulfide S-(3-amino-3-carboxypropyl)transferase (EC 2.5.1.-, 2.5.1.48, 4.2.99.9), encoded by Rcas_0823 or Rcas_3473.
- H(+) + thioredoxin + trioxidosulfanidosulfate(1-) + O-acetyl-L-homoserine zwitterion <-> homocysteine zwitterion + thioredoxin disulfide + acetate + HSO(3)(-) in the intracellular. O-acetyl-L-homoserine acetate-lyase (L-homocysteine forming) (EC 2.5.1.49), encoded by Rcas_0823 or Rcas_3473 or Rcas_2040.
- acetate + L-cysteine zwitterion <-> O-acetyl-L-serine zwitterion + hydrogen sulfide in the intracellular. O3-acetyl-L-serine:hydrogen-sulfide 2-amino-2-carboxyethyltransferase (EC 2.5.1.47, 2.5.1.49, 2.5.1.65, 4.2.99.8), encoded by Rcas_0315 or Rcas_2657 or MetaCyc_GH89_321_MONOMER or MetaCyc_GH89_2683_MONOMER.
- H(+) + S-sulfo-L-cysteine + acetate <-> trioxidosulfanidosulfate(1-) + O-acetyl-L-serine zwitterion in the intracellular. O3-Acetyl-L-serine acetate-lyase (adding hydrogen sulfide) (EC 2.5.1.47, 2.5.1.48), encoded by Rcas_0315 or MetaCyc_GH89_321_MONOMER or MetaCyc_GH89_2683_MONOMER.
- pyruvate + trioxidosulfanidosulfate(1-) <-> 3-mercaptopyruvate + HSO(3)(-) in the intracellular. 3-Mercaptopyruvate:cyanide sulfurtransferase (EC 2.8.1.2), encoded by Rcas_0312 or Rcas_0321 or Rcas_2079.
- H2O + L-cysteine zwitterion <-> H(+) + NH4(+) + pyruvate + hydrogen sulfide in the intracellular. L-Cysteine hydrogen-sulfide-lyase (deaminating; pyruvate-forming) (EC 4.1.99.1, 4.4.1.1, 4.4.1.8), encoded by Rcas_0299 or MetaCyc_GH89_3718_MONOMER.
- O-acetyl-L-homoserine zwitterion + hydrogen sulfide <-> homocysteine zwitterion + acetate in the intracellular. O-acetyl-L-homoserine:hydrogen sulfide S-(3-amino-3-carboxypropyl)transferase (EC 2.5.1.49, 4.2.99.10, 4.2.99.8), encoded by Rcas_2040 or Rcas_0823 or Rcas_3473 or MetaCyc_GH89_3928_MONOMER or MetaCyc_GH89_2062_MONOMER.
- H(+) + acetate + L-cystathionine dizwitterion <-> L-cysteine zwitterion + O-acetyl-L-homoserine zwitterion in the intracellular. O-Acetyl-L-homoserine succinate-lyase (adding cysteine) (EC 2.5.1.48, 2.5.1.49, 4.2.99.9), encoded by Rcas_0823 or Rcas_3473.
- H(+) + succinate(2-) + L-cystathionine dizwitterion <-> L-cysteine zwitterion + O-succinyl-L-homoserinate(1-) in the intracellular. O-Succinyl-L-homoserine succinate-lyase (adding cysteine) (EC 2.5.1.48, 4.2.99.9), encoded by Rcas_0823 or Rcas_3473 or MetaCyc_GH89_833_MONOMER or MetaCyc_GH89_3516_MONOMER.
- H2O + L-cystathionine dizwitterion <-> NH4(+) + 2-oxobutanoate + L-cysteine zwitterion in the intracellular. L-cystathionine cysteine-lyase (deaminating; 2-oxobutanoate-forming) (EC 4.4.1.1), encoded by MetaCyc_GH89_3718_MONOMER.
- H2O + L-methionine zwitterion <-> NH4(+) + 2-oxobutanoate + methanethiol in the intracellular. L-methionine methanethiol-lyase (deaminating;2-oxobutanoate-forming) (EC 4.4.1.11), encoded by Rcas_3672.
- H(+) + H2O + O-succinyl-L-homoserinate(1-) <-> 2 H(+) + NH4(+) + 2-oxobutanoate + succinate(2-) in the intracellular. O-Succinyl-L-homoserine succinate-lyase (deaminating; 2-oxobutanoate-forming) (EC 2.5.1.48, 4.2.99.9), encoded by Rcas_0823 or Rcas_3473 or MetaCyc_GH89_833_MONOMER or MetaCyc_GH89_3516_MONOMER.
- H2O + L-cystine zwitterion <-> NH4(+) + pyruvate + 3-disulfanyl-L-alanine zwitterion in the intracellular. L-Cystine L-Cysteine-lyase (deaminating) (EC 4.4.1.1, 4.4.1.8), encoded by Rcas_0299.
- homocysteine zwitterion + betaine <-> N,N-dimethylglycine zwitterion + L-methionine zwitterion in the intracellular. Trimethylaminoacetate:L-homosysteine S-methyltransferase (EC 2.1.1.5), encoded by Rcas_2758 or Rcas_3878.
- homocysteine zwitterion + (S)-4,5-dihydroxypentane-2,3-dione <-> S-(5-deoxy-D-ribos-5-yl)-L-homocysteine zwitterion in the intracellular. S-(5-deoxy-D-ribos-5-yl)-L-homocysteine homocysteine-lyase [(4S)-4,5-dihydroxypentan-2,3-dione-forming] (EC 4.4.1.21), no gene assigned.
- adenine + S-(5-deoxy-D-ribos-5-yl)-L-homocysteine zwitterion <-> S-adenosyl-L-homocysteine + H2O in the intracellular. S-Adenosyl-L-homocysteine homocysteinylribohydrolase (EC 3.2.2.9), no gene assigned.
- S-methyl-5-thio-alpha-D-ribose 1-phosphate(2-) <-> S-methyl-5-thio-D-ribulose 1-phosphate(2-) in the intracellular. 5-Methylthio-5-deoxy-D-ribose-1-phosphate ketol-isomerase (EC 5.3.1.23), encoded by Rcas_0156 or MetaCyc_GH89_160_MONOMER.
- adenine + S-methyl-5-thio-alpha-D-ribose 1-phosphate(2-) <-> 5'-S-methyl-5'-thioadenosine + phosphate in the intracellular. S-methyl-5'-thioadenosine:phosphate S-methyl-5-thio-alpha-D-ribosyl-transferase (EC 2.4.2.28), encoded by Rcas_1474 or MetaCyc_GH89_1493_MONOMER.

Genes: Rcas_3005, Rcas_3187, MetaCyc_GH89_4114_MONOMER, MetaCyc_GH89_3045_MONOMER, MetaCyc_GH89_3229_MONOMER, Rcas_3188, MetaCyc_GH89_3230_MONOMER, Rcas_1559, Rcas_2086, MetaCyc_GH89_1579_MONOMER, MetaCyc_GH89_2110_MONOMER, Rcas_0156, MetaCyc_GH89_160_MONOMER, Rcas_1474, MetaCyc_GH89_1493_MONOMER, Rcas_0169, Rcas_0517, Rcas_3878, Rcas_2758, MetaCyc_GH89_3928_MONOMER, Rcas_0299, MetaCyc_GH89_3516_MONOMER, MetaCyc_GH89_2788_MONOMER, Rcas_0160, Rcas_1562, MetaCyc_GH89_164_MONOMER, MetaCyc_GH89_1582_MONOMER, Rcas_0159, MetaCyc_GH89_163_MONOMER, Rcas_1389, MetaCyc_GH89_413_MONOMER, MetaCyc_GH89_1406_MONOMER, MetaCyc_GH89_2100_MONOMER, MetaCyc_GH89_3697_MONOMER, Rcas_0823, Rcas_3473, Rcas_3672, Rcas_0315, Rcas_2657, MetaCyc_GH89_321_MONOMER, MetaCyc_GH89_2683_MONOMER, Rcas_2139, MetaCyc_GH89_2163_MONOMER, MetaCyc_GH89_3718_MONOMER, Rcas_0312, Rcas_0321, Rcas_2079, Rcas_2039, MetaCyc_GH89_2061_MONOMER, MetaCyc_GH89_833_MONOMER, Rcas_2040, MetaCyc_GH89_2062_MONOMER, MetaCyc_GH89_524_MONOMER, MetaCyc_GH89_3615_MONOMER

Subsystem: Cysteine and methionine metabolism